Organism: Homo sapiens
Category: Metabolite Pathway / Metabolic

Description
A triglyceride (TG, triacylglycerol, TAG, or triacylglyceride) is an ester derived from glycerol and three fatty acids. Triglycerides are the main constituents of body fat in humans and other animals, as well as vegetable fat. They are also present in the blood to enable the bidirectional transference of adipose fat and blood glucose from the liver, and are a major component of human skin oils. (Wikipedia) De novo biosynthesis of triglycerides is also known as the phosphatidic acid pathway, and it is mainly associated with the liver and adipose tissue. All membrane-localized enzymes are coloured dark green in the image. First, dihydroxyacetone phosphate (or glycerone phosphate) from glycolysis is used by the cytosolic enzyme glycerol-3-phosphate dehydrogenase [NAD(+)] to synthesize sn-glycerol 3-phosphate. Second, the mitochondrial outer membrane enzyme glycerol-3-phosphate acyltransferase esterifies an acyl-group to the sn-1 position of sn-glycerol 3-phosphate to form 1-acyl-sn-glycerol 3-phosphate (lysophosphatidic acid or LPA). The next three steps are localized to the endoplasmic reticulum membrane. The enzyme 1-acyl-sn-glycerol-3-phosphate acyltransferase converts LPA into phosphatidic acid (1,2-diacyl-sn-glycerol 3-phosphate) by esterifying an acyl-group to the sn-2 position of the glycerol backbone. Next, magnesium-dependent phosphatidate phosphatase catalyzes the conversion of phosphatidic acid into diacylglycerol. Last, the enzyme diacylglycerol O-acyltransferase synthesizes triacylglycerol from diacylglycerol and a fatty acyl-CoA.

Reactions and transport
1. NADH + Dihydroxyacetone phosphate + Hydrogen Ion => NAD + Glycerol 3-phosphate; catalysed by Glycerol-3-phosphate dehydrogenase [NAD(+)], cytoplasmic (GPD1)
2. Tetradecanoyl-CoA + Glycerol 3-phosphate => Coenzyme A + LPA(14:0/0:0); catalysed by Glycerol-3-phosphate acyltransferase 1, mitochondrial (GPAM)
3. LPA(14:0/0:0) + gamma-Linolenoyl-CoA => Coenzyme A + PA(14:0/18:3(6Z,9Z,12Z)); catalysed by 1-acyl-sn-glycerol-3-phosphate acyltransferase alpha (AGPAT1)
4. Water + PA(14:0/18:3(6Z,9Z,12Z)) => DG(14:0/18:3(6Z,9Z,12Z)/0:0) + Phosphate; catalysed by Phosphatidate phosphatase LPIN1 (LPIN1)
5. DG(14:0/18:3(6Z,9Z,12Z)/0:0) + Tetradecanoyl-CoA => Coenzyme A + TG(14:0/18:3(6Z,9Z,12Z)/14:0); catalysed by Diacylglycerol O-acyltransferase 1 (DGAT1)

Linked pathways
Glycolysis via Dihydroxyacetone phosphate

Proteins
Glycerol-3-phosphate acyltransferase 1, mitochondrial (GPAM, Q9HCL2); Glycerol-3-phosphate dehydrogenase [NAD(+)], cytoplasmic (GPD1, P21695); 1-acyl-sn-glycerol-3-phosphate acyltransferase alpha (AGPAT1, Q99943); Diacylglycerol O-acyltransferase 1 (DGAT1, O75907); Phosphatidate phosphatase LPIN1 (LPIN1, Q14693)

Metabolites
Coenzyme A; DG(14:0/18:3(6Z,9Z,12Z)/0:0); Dihydroxyacetone phosphate; Glycerol 3-phosphate; Hydrogen Ion; LPA(14:0/0:0); NAD; NADH; PA(14:0/18:3(6Z,9Z,12Z)); Phosphate; TG(14:0/18:3(6Z,9Z,12Z)/14:0); Tetradecanoyl-CoA; Water; gamma-Linolenoyl-CoA

References
PMID 18238778, PMID 21873652, PMID 16214399, PMID 8944226, PMID 24549054, PMID 7772607, PMID 14702039, PMID 17974005

Pathway: De Novo Triacylglycerol Biosynthesis TG(14:0/18:3(6Z,9Z,12Z)/14:0) (SMP0016626, PW017501)